Glycolysis / Gluconeogenesis in Mycolicibacterium chubuense NBB4
Subsystem of KBase model GCF_000266905.1, a genome-scale metabolic model of Mycolicibacterium chubuense NBB4. It holds 19 reactions and 57 genes.
The model file names no subsystems; reactions are grouped by the subsystem or pathway that their identifiers have in BiGG, VMH, KEGG or MetaCyc, so a group may be only a fragment of its pathway.

reaction | equation | compartment | EC | gene rule | PMID
rxn00781_c0: D-Glyceraldehyde-3-phosphate:NAD+ oxidoreductase(phosphorylating) | NAD + Phosphate + Glyceraldehyde3-phosphate ⇌ NADH + H+ + 1,3-Bisphospho-D-glycerate | cytosol | 1.2.1.12, 1.2.1.59 | MYCCH_RS11880 | -
rxn01100_c0: ATP:3-phospho-D-glycerate 1-phosphotransferase | ATP + 3-Phosphoglycerate ⇌ ADP + 1,3-Bisphospho-D-glycerate | cytosol | 2.7.2.3 | MYCCH_RS11885 | -
rxn01103_c0: 3-Phospho-D-glyceroyl phosphate phosphohydrolase | H2O + 1,3-Bisphospho-D-glycerate → Phosphate + H+ + 3-Phosphoglycerate | cytosol | 3.6.1.7 | MYCCH_RS09290 | -
rxn01106_c0: 2-Phospho-D-glycerate 2,3-phosphomutase | 2-Phospho-D-glycerate ⇌ 3-Phosphoglycerate | cytosol | 5.4.2.1, 5.4.2.11, 5.4.2.12 | MYCCH_RS02950 and MYCCH_RS16710 | -
rxn00305_c0: GTP:oxaloacetate carboxy-lyase (adding GTP;phosphoenolpyruvate-forming) | Oxaloacetate + GTP → CO2 + GDP + Phosphoenolpyruvate | cytosol | 4.1.1.32 | MYCCH_RS00915 | -
rxn00148_c0: ATP:pyruvate 2-O-phosphotransferase | ATP + Pyruvate ⇌ ADP + Phosphoenolpyruvate + H+ | cytosol | 2.7.1.40 | MYCCH_RS12475 | -
rxn00459_c0: 2-phospho-D-glycerate hydro-lyase (phosphoenolpyruvate-forming) | 2-Phospho-D-glycerate ⇌ H2O + Phosphoenolpyruvate | cytosol | 4.2.1.11 | MYCCH_RS20410 | -
rxn00499_c0: (S)-Lactate:NAD+ oxidoreductase | NAD + L-Lactate ⇌ NADH + Pyruvate + H+ | cytosol | 1.1.1.27 | MYCCH_RS01650 and MYCCH_RS25615 | -
rxn00011_c0: pyruvate:thiamin diphosphate acetaldehydetransferase (decarboxylating) | Pyruvate + TPP + H+ → CO2 + 2-Hydroxyethyl-ThPP | cytosol | 1.2.4.1, 2.2.1.6, 4.1.1.1 | (MYCCH_RS08995 and MYCCH_RS09000) or MYCCH_RS16015 | -
rxn02342_c0: 2-(alpha-Hydroxyethyl)thiamine diphosphate:lipoamide | Lipoamide + 2-Hydroxyethyl-ThPP ⇌ TPP + S-Acetyldihydrolipoamide | cytosol | 1.2.4.1 | MYCCH_RS16015 | -
rxn01871_c0: acetyl-CoA:enzyme N6-(dihydrolipoyl)lysine S-acetyltransferase | Acetyl-CoA + Dihydrolipoamide ⇌ CoA + S-Acetyldihydrolipoamide | cytosol | 2.3.1.12 | MYCCH_RS04990 | -
rxn00747_c0: D-glyceraldehyde-3-phosphate aldose-ketose-isomerase | Glyceraldehyde3-phosphate ⇌ Glycerone-phosphate | cytosol | 5.3.1.1 | MYCCH_RS01505 or MYCCH_RS11890 | -
rxn00543_c0: Ethanol:NAD+ oxidoreductase | NAD + Ethanol ⇌ NADH + H+ + Acetaldehyde | cytosol | 1.1.1.1, 1.1.1.71 | MYCCH_RS13730 and MYCCH_RS09705 and MYCCH_RS00540 and MYCCH_RS28780 and MYCCH_RS06780 and MYCCH_RS28615 and MYCCH_RS02110 and MYCCH_RS08795 and MYCCH_RS22165 and MYCCH_RS26435 and MYCCH_RS12175 and MYCCH_RS26400 and MYCCH_RS28240 and MYCCH_RS25420 and MYCCH_RS05835 | -
rxn00506_c0: Acetaldehyde:NAD+ oxidoreductase | H2O + NAD + Acetaldehyde → NADH + Acetate + 2 H+ | cytosol | 1.2.1.3, 1.2.1.5 | MYCCH_RS22130 and MYCCH_RS17770 and MYCCH_RS08560 and MYCCH_RS16245 and MYCCH_RS28840 and MYCCH_RS00205 and MYCCH_RS09665 and MYCCH_RS07735 and MYCCH_RS21215 and MYCCH_RS06775 and MYCCH_RS00455 and MYCCH_RS01030 and MYCCH_RS02705 and MYCCH_RS09500 and MYCCH_RS17995 and MYCCH_RS05195 and MYCCH_RS28945 and MYCCH_RS12180 and MYCCH_RS17575 | -
rxn00175_c0: Acetate:CoA ligase (AMP-forming) | ATP + CoA + Acetate ⇌ PPi + AMP + Acetyl-CoA + H+ | cytosol | 6.2.1.1 | MYCCH_RS04975 and MYCCH_RS20385 and MYCCH_RS23425 and MYCCH_RS28855 | -
rxn00704_c0: alpha-D-Glucose 1-phosphate 1,6-phosphomutase | Glucose-1-phosphate ⇌ D-glucose-6-phosphate | cytosol | 5.4.2.2, 5.4.2.5 | MYCCH_RS08065 | -
rxn01977_c0: alpha-D-Glucose 6-phosphate ketol-isomerase | D-glucose-6-phosphate ⇌ beta-D-Glucose 6-phosphate | cytosol | 5.1.3.15, 5.3.1.9 | MYCCH_RS20925 | -
rxn02380_c0: beta-D-Glucose 6-phosphate ketol-isomerase | beta-D-Glucose 6-phosphate ⇌ D-fructose-6-phosphate | cytosol | 5.3.1.9 | MYCCH_RS20925 | -
rxn01171_c0: D-glucose 1-epimerase | D-Glucose ⇌ beta-D-Glucose | cytosol | 5.1.3.3 | MYCCH_RS02025 | -